Geraniol degradation in Yersinia pseudotuberculosis serotype O:1b (strain IP 31758)
Subsystem of Path2Models BMID000000141446, a genome-scale metabolic model of Yersinia pseudotuberculosis serotype O:1b (strain IP 31758). It holds 4 reactions and 4 genes.
The model assigns no subsystems; reactions are grouped by the KEGG pathway of their KEGG reaction, so a group may be only a fragment of its pathway. Arrows are two-way because the pipeline did not curate directions.

- CoA + 5-methyl-3-oxo-4-hexenoyl-CoA <=> acetyl-CoA(4-) + 3-methylbut-2-enoyl-CoA in the intracellular. 3-methylcrotonyl-CoA:acetyl-CoA C-acyltransferase (EC 2.3.1.16), encoded by YpsIP31758_0282 or YpsIP31758_1399. KEGG R08095.
- CoA + 7-methyl-3-oxooct-6-enoyl-CoA OK <=> acetyl-CoA(4-) + 5-methylhex-4-enoyl-CoA in the intracellular. 7-methyl-3-oxo-6-octenoyl-CoA:acetyl-CoA C-acyltransferase (EC 2.3.1.-, 2.3.1.16), encoded by YpsIP31758_0282 or YpsIP31758_1399. KEGG R08091.
- H(+) + NADH(2-) + 5-methyl-3-oxo-4-hexenoyl-CoA <=> 3-hydroxy-5-methylhex-4-enoyl-CoA + NAD(+) in the intracellular. 3-hydroxy-5-methylhex-4-enoyl-CoA:NAD+ oxidoreductase (EC 1.1.1.35), encoded by YpsIP31758_0283 or YpsIP31758_1400. KEGG R08094.
- H2O + (2E)-5-methylhexa-2,4-dienoyl-CoA <=> 3-hydroxy-5-methylhex-4-enoyl-CoA in the intracellular. 3-hydroxy-5-methylhex-4-enoyl-CoA hydro-lyase (EC 4.2.1.-, 4.2.1.17), encoded by YpsIP31758_0283 or YpsIP31758_1400. KEGG R08093.

Genes: YpsIP31758_0282, YpsIP31758_1399, YpsIP31758_0283, YpsIP31758_1400